One subsystem of AGORA2 Lactobacillus paracasei subsp paracasei Lpp17, a genome-scale metabolic model of Lactobacillus paracasei subsp paracasei Lpp17, version 2.01: 53 reactions and 41 genes.
Reactions are grouped by the subsystem they have in other AGORA2 strains.

1. dTDP-4-amino-4,6-dideoxy-D-glucose ammonia-lyase(dTDP-3-oxo-4,6-dideoxy-D-glucose-forming)
   dTDP-4-amino-4,6-dideoxy-D-galactose ⇌ dTDP-3-oxo-4,6-dideoxy-D-glucose + Ammonium  (cytoplasm)
   Genes: LPP17_RS12415 or WP_016369524.1

2. R07384
   CMP + 2 H+ + Plasmenylethanolamine ⇌ 1-Alkenyl-2-acylglycerol + CDP-ethanolamine(1-)  (cytoplasm)
   Genes: WP_003565157.1 or LPP17_RS09625
   MetaNetX MNXR17268

3. CDP-glycerol polyglycerophosphate glycerophosphotransferase
   N-Acetyl-beta-D-mannosaminyl-1,4-N-acetyl-D- glucosaminyldiphosphoundecaprenol + 45 CDPglycerol ⇌ 45 CMP + 45 H+ + Prenol-45n teichoic acid  (cytoplasm)
   MetaNetX MNXR28650

4. D-alanine-polyphosphoribitol ligase
   45 D-alanine + 45 ATP + Prenol-45n teichoic acid → 45 AMP + 45 H2O + 45 Diphosphate + Prenol-45n teichoic acid-alanine substituted  (cytoplasm)
   Genes: LPP17_RS07915 and LPP17_RS07910 and (LPP17_RS07920 or WP_003564027.1) and LPP17_RS07925
   MetaNetX MNXR28649

5. Teichoic acid D-alanine substituted export
   Peptidoglycan polymer (n-1 subunits) + Prenol-45n teichoic acid-alanine substituted ⇌ glycerol teichoic acid (n=45), linked, D-ala substituted + Undecaprenyl phosphate  (cytoplasm)
   MetaNetX MNXR28654

6. UDP-N-acetylglucosamine:undecaprenylphosphate N-acetylglucosamine -1-phosphate transferase, EC 2.7.8.33
   UDP-N-acetyl-alpha-D-glucosamine(2-) + Undecaprenyl phosphate → UMP + Undecaprenyl diphospho N-acetyl-glucosamine  (cytoplasm)
   MetaNetX MNXR81467

7. Minor teichoic acid synthesis (n=30)
   H2O + 30 UDP-N-acetyl-D-galactosamine(2-) + 30 UDPglucose ⇌ minor teichoic acid (acetylgalactosamine glucose phosphate, n=30) + 30 UDP + 30 UMP  (cytoplasm)
   MetaNetX MNXR84311

8. teichuronic acid n=45 unlinked GalNAc-GlcA repeated
   45 UDP-N-acetyl-D-galactosamine(2-) + 45 UDP-D-glucuronate ⇌ 45 H+ + teichuronic acid (GlcA + GalNac, 45 repeating unit) + 45 UDP + 45 UMP  (cytoplasm)
   Genes: unknown genes and LPP17_RS03425 and unknown genes
   MetaNetX MNXR67395

9. phospho-N-acetylmuramoyl-pentapeptide-transferase (gamma-glutamate), EC 2.7.8.13
   UDP-N-acetylmuramoyl-L-alanyl-gamma-D-glutamyl-L-lysyl-D-alanyl-D-alanine + Undecaprenyl phosphate → Undecaprenyl-diphospho-N-acetylmuramoyl-L-alanyl-gamma-D-glutamyl-L-lysyl-D-alanyl-D-alanine + UMP  (cytoplasm)
   Genes: WP_003565157.1 or LPP17_RS09625
   MetaNetX MNXR55822

10. UDP-N-acetylglucosamine-N-acetylmuramyl-(pentapeptide)pyrophosphoryl-undecaprenol N-acetylglucosamine transferase, EC 2.4.1.227
   Undecaprenyl-diphospho-N-acetylmuramoyl-L-alanyl-gamma-D-glutamyl-L-lysyl-D-alanyl-D-alanine + UDP-N-acetyl-alpha-D-glucosamine(2-) → H+ + Undecaprenyl-diphospho-N-acetylmuramoyl-(N-acetylglucosamine)-L-alanyl-gamma-D-glutamyl-L-lysyl-D-alanyl-D-alanine + UDP  (cytoplasm)
   Genes: LPP17_RS09615 or WP_003570121.1
   MetaNetX MNXR55984

11. glutamine synthetase (uaaGgla), EC 6.3.1.2
   ATP + Ammonium + Undecaprenyl-diphospho-N-acetylmuramoyl-(N-acetylglucosamine)-L-alanyl-gamma-D-glutamyl-L-lysyl-D-alanyl-D-alanine → ADP + H+ + phosphate + Undecaprenyl-diphospho-N-acetylmuramoyl-(N-acetylglucosamine)-L-alanyl-D-isoglutaminyl-L-lysyl-D-alanyl-D-alanine  (cytoplasm)
   Genes: LPP17_RS08425
   MetaNetX MNXR83020

12. phospho-N-acetylmuramoyl-pentapeptide-transferase (meso-2,6-diaminopimelate), EC 2.7.8.13
   Undecaprenyl phosphate + UDP-N-acetylmuramoyl-L-alanyl-D-glutamyl-meso-2,6-diaminopimeloyl-D-alanyl-D-alanine → Undecaprenyl-diphospho-N-acetylmuramoyl-L-alanyl-D-glutamyl-meso-2,6-diaminopimeloyl-D-alanyl-D-alanine + UMP  (cytoplasm)
   Genes: LPP17_RS09625 or WP_003565157.1
   MetaNetX MNXR4101

13. UDP-N-acetylglucosamine-N-acetylmuramyl-(pentapeptide)pyrophosphoryl-undecaprenol N-acetylglucosamine transferase, EC 2.4.1.227
   UDP-N-acetyl-alpha-D-glucosamine(2-) + Undecaprenyl-diphospho-N-acetylmuramoyl-L-alanyl-D-glutamyl-meso-2,6-diaminopimeloyl-D-alanyl-D-alanine → H+ + Undecaprenyl-diphospho-N-acetylmuramoyl-(N-acetylglucosamine)-L-ala-D-glu-meso-2,6-diaminopimeloyl-D-ala-D-ala + UDP  (cytoplasm)
   Genes: WP_003570121.1 or LPP17_RS09615
   MetaNetX MNXR55985

14. glutamine synthetase (uaagmda), EC 6.3.1.2
   ATP + Ammonium + Undecaprenyl-diphospho-N-acetylmuramoyl-(N-acetylglucosamine)-L-ala-D-glu-meso-2,6-diaminopimeloyl-D-ala-D-ala → ADP + H+ + phosphate + Undecaprenyl-diphospho-N-acetylmuramoyl-(N-acetylglucosamine)-L-alanyl-D-glutaminyl-meso-2,6-diaminopimeloyl-D-alanyl-D-alanine  (cytoplasm)
   Genes: LPP17_RS08425
   MetaNetX MNXR83021

15. Peptidoglycan subunit synthesis
   Peptidoglycan polymer (n-1 subunits) + H+ + Undecaprenyl-diphospho-N-acetylmuramoyl-(N-acetylglucosamine)-L-ala-D-glu-meso-2,6-diaminopimeloyl-D-ala-D-ala → Peptidoglycan polymer (n subunits) + CO2 + Undecaprenyl diphosphate  (cytoplasm)
   Genes: LPP17_RS0113590 or LPP17_RS07050 or LPP17_RS05880 or WP_016385447.1
   MetaNetX MNXR67415

16. undecaprenyl-diphosphatase, EC 3.6.1.27
   H2O + Undecaprenyl diphosphate → H+ + phosphate + Undecaprenyl phosphate  (cytoplasm)
   Genes: WP_003564150.1 or LPP17_RS05600
   MetaNetX MNXR55989

17. Teichoic acid glucose substituted export
   Peptidoglycan polymer (n-1 subunits) + Prenol-45n teichoic acid-glucose substituted ⇌ glycerol teichoic acid (n=45), linked, glucose substituted + Undecaprenyl phosphate  (cytoplasm)
   MetaNetX MNXR28653

18. Teichoic acid unsubstituted export
   Peptidoglycan polymer (n-1 subunits) + Prenol-45n teichoic acid ⇌ glycerol teichoic acid (n=45), linked, unsubstituted + Undecaprenyl phosphate  (cytoplasm)
   MetaNetX MNXR28652

19. Polyglycerol-phosphate alpha-glucosyltransferase
   Prenol-45n teichoic acid + 45 UDPglucose ⇌ 45 H+ + Prenol-45n teichoic acid-glucose substituted + 45 UDP  (cytoplasm)
   Genes: WP_003574236.1 or LPP17_RS03240 or WP_003574239.1 or LPP17_RS03245
   MetaNetX MNXR80491

20. Ethanolamine ammonia-lyase, EC 4.3.1.7
   Ethanolamine → Acetaldehyde + Ammonium  (cytoplasm)
   Genes: LPP17_RS05220 or WP_003566506.1
   Rhea 15316; KEGG R00749; MetaNetX MNXR97968

21. glucosamine-1-phosphate N-acetyltransferase, EC 2.3.1.157
   Acetyl-CoA + D-Glucosamine 1-phosphate → N-Acetyl-D-glucosamine 1-phosphate + CoA + H+  (cytoplasm)
   Genes: 1256220.3.1517_5_4.peg
   MetaNetX MNXR2417

22. glutamine synthetase (uaaAgld), EC 6.3.1.2
   ATP + Ammonium + Undecaprenyl-diphospho-N-acetylmuramoyl-(N-acetylglucosamine)-L-alanyl-D-glutamyl-L-lysyl-D-alanyl-D-alanine → ADP + H+ + phosphate + Undecaprenyl-diphospho-N-acetylmuramoyl-(N-acetylglucosamine)-L-alanyl-D-glutaminyl-L-lysyl-D-alanyl-D-alanine  (cytoplasm)
   Genes: LPP17_RS08425
   MetaNetX MNXR83019

23. Hexadecanoyl(palmitoyl)-glycerol-3-phosphate O-acyltransferase
   Glycerol 3-phosphate + fa6coa,Iso-C16:0 CoA Isohexadecanoyl-CoA ⇌ 1-hexadecanoyl-sn-glycerol 3-phosphate + CoA  (cytoplasm)
   Genes: WP_003565428.1 or (LPP17_RS06535 and LPP17_RS09790)
   MetaNetX MNXR80496

24. phosphoglucosamine mutase, EC 5.4.2.10
   D-Glucosamine 1-phosphate ⇌ D-Glucosamine 6-phosphate  (cytoplasm)
   Genes: 1256220.3.1262_3.peg
   MetaNetX MNXR4183

25. Stearoyl-glycerol-3-phosphate O-acyltransferase
   Glycerol 3-phosphate + Stearoyl-CoA (n-C18:0CoA) → 1-octadecanoyl-sn-glycerol 3-phosphate + CoA  (cytoplasm)
   Genes: WP_003565428.1 or (LPP17_RS09790 and LPP17_RS06535)
   MetaNetX MNXR92341

26. Tetradecanoyl-CoA(myristoyl)-glycerol-3-phosphate O-acyltransferase
   Glycerol 3-phosphate + Tetradecanoyl-CoA (n-C14:0CoA) ⇌ 1-tetradecanoyl-sn-glycerol 3-phosphate + CoA  (cytoplasm)
   Genes: WP_003565428.1 or (LPP17_RS06535 and LPP17_RS09790)
   MetaNetX MNXR28660

27. DTDP-4-Dehydrorhamnose 3, 5-Epimerase, EC 5.1.3.13
   dTDP-4-dehydro-6-deoxy-alpha-D-glucose(2-) → dTDP-4-dehydro-6-deoxy-L-mannose(2-)  (cytoplasm)
   Genes: LPP17_RS04890 or WP_003575756.1
   MetaNetX MNXR74752

28. Myristoyl-lipoteichoic acid synthesis n=24 linked glucose substituted
   Myristoyllipoteichoic acid (n=24), linked, unsubstituted + 24 UDPglucose ⇌ 24 H+ + Myristoyllipoteichoic acid (n=24), linked, glucose substituted + 24 UDP  (cytoplasm)
   Genes: WP_003574239.1 or LPP17_RS03240 or WP_003574236.1 or LPP17_RS03245
   MetaNetX MNXR80535

29. Palmitoyl-lipoteichoic acid synthesis n=24 linked glucose substituted
   Palmitoyllipoteichoic acid (n=24), linked, unsubstituted + 24 UDPglucose ⇌ 24 H+ + Palmitoyllipoteichoic acid (n=24), linked, glucose substituted + 24 UDP  (cytoplasm)
   Genes: WP_003574236.1 or WP_003574239.1 or LPP17_RS03240 or LPP17_RS03245
   MetaNetX MNXR80534

30. Stearoyl-lipoteichoic acsd synthesis n=24 linked glucose substituted
   Stearoyllipoteichoic acid (n=24), linked, unsubstituted + 24 UDPglucose ⇌ 24 H+ + Stearoyllipoteichoic acid (n=24), linked, glucose substituted + 24 UDP  (cytoplasm)
   Genes: WP_003574236.1 or WP_003574239.1 or LPP17_RS03240 or LPP17_RS03245
   MetaNetX MNXR80536

31. Anteisopentadecanoyl-lipoteichoic acid synthesis n=24 linked glucose substituted
   Anteisopentadecanoyllipoteichoic acid (n=24), linked, unsubstituted + 24 UDPglucose ⇌ Anteisopentadecanoyllipoteichoic acid (n=24), linked, glucose substituted + 24 H+ + 24 UDP  (cytoplasm)
   Genes: LPP17_RS03245 or LPP17_RS03240 or WP_003574239.1 or WP_003574236.1
   MetaNetX MNXR80541

32. Anteisoheptadecanoyl-lipoteichoic acid synthesis n=24 linked glucose substituted
   Anteisoheptadecanoyllipoteichoic acid (n=24), linked, unsubstituted + 24 UDPglucose ⇌ Anteisoheptadecanoyllipoteichoic acid (n=24), linked, glucose substituted + 24 H+ + 24 UDP  (cytoplasm)
   Genes: WP_003574239.1 or LPP17_RS03240 or WP_003574236.1 or LPP17_RS03245
   MetaNetX MNXR80538

33. Isotetradecanoyl-lipoteichoic acid synthesis n=24 linked glucose substituted
   Isotetradecanoyllipoteichoic acid (n=24), linked, unsubstituted + 24 UDPglucose ⇌ 24 H+ + Isotetradecanoyllipoteichoic acid (n=24), linked, glucose substituted + 24 UDP  (cytoplasm)
   Genes: LPP17_RS03245 or WP_003574236.1 or LPP17_RS03240 or WP_003574239.1
   MetaNetX MNXR80539

34. Isopentadecanoyl-lipoteichoic acid synthesis n=24 linked glucose substituted
   Isopentadecanoyllipoteichoic acid (n=24), linked, unsubstituted + 24 UDPglucose ⇌ 24 H+ + Isopentadecanoyllipoteichoic acid (n=24), linked, glucose substituted + 24 UDP  (cytoplasm)
   Genes: WP_003574236.1 or LPP17_RS03240 or WP_003574239.1 or LPP17_RS03245
   MetaNetX MNXR80540

35. Isohexadecanoyl-lipoteichoic acid synthesis n=24 linked glucose substituted
   Isohexadecanoyllipoteichoic acid (n=24), linked, unsubstituted + 24 UDPglucose ⇌ 24 H+ + Isohexadecanoyllipoteichoic acid (n=24), linked, glucose substituted + 24 UDP  (cytoplasm)
   Genes: WP_003574236.1 or LPP17_RS03240 or WP_003574239.1 or LPP17_RS03245
   MetaNetX MNXR80542

36. Isoheptadecanoyl-lipoteichoic acid synthesis n=24 linked glucose substituted
   Isoheptadecanoyllipoteichoic acid (n=24), linked, unsubstituted + 24 UDPglucose ⇌ 24 H+ + Isoheptadecanoyllipoteichoic acid (n=24), linked, glucose substituted + 24 UDP  (cytoplasm)
   Genes: WP_003574236.1 or WP_003574239.1 or LPP17_RS03240 or LPP17_RS03245
   MetaNetX MNXR80537

37. Myristoyl-lipoteichoic acid synthesis n=24 unlinked D-alanine substituted
   24 D-alanine + 24 ATP + Myristoyllipoteichoic acid (n=24), linked, unsubstituted → 24 AMP + 24 H2O + Myristoyllipoteichoic acid (n=24), linked, D-alanine substituted + 24 Diphosphate  (cytoplasm)
   Genes: LPP17_RS07925
   MetaNetX MNXR94336

38. Palmitoyl-lipoteichoic acid synthesis n=24 unlinked D-alanine substituted
   24 D-alanine + 24 ATP + Palmitoyllipoteichoic acid (n=24), linked, unsubstituted → 24 AMP + 24 H2O + Palmitoyllipoteichoic acid (n=24), linked, D-alanine substituted + 24 Diphosphate  (cytoplasm)
   Genes: LPP17_RS07925
   MetaNetX MNXR28773

39. Stearoyl-lipoteichoic acid synthesis n=24 unlinked D-alanine substituted
   24 D-alanine + 24 ATP + Stearoyllipoteichoic acid (n=24), linked, unsubstituted → 24 AMP + 24 H2O + 24 Diphosphate + Stearoyllipoteichoic acid (n=24), linked, D-alanine substituted  (cytoplasm)
   Genes: LPP17_RS07925
   MetaNetX MNXR28775

40. Anteisopentadecanoyl-lipoteichoic acid synthesis n=24 unlinked D-alanine substituted
   Anteisopentadecanoyllipoteichoic acid (n=24), linked, unsubstituted + 24 D-alanine + 24 ATP → Anteisopentadecanoyllipoteichoic acid (n=24), linked, D-alanine substituted + 24 AMP + 24 H2O + 24 Diphosphate  (cytoplasm)
   Genes: LPP17_RS07925
   MetaNetX MNXR80543

41. Anteisoheptadecanoyl-lipoteichoic acid synthesis n=24 unlinked D-alanine substituted
   Anteisoheptadecanoyllipoteichoic acid (n=24), linked, unsubstituted + 24 D-alanine + 24 ATP → Anteisoheptadecanoyllipoteichoic acid (n=24), linked, D-alanine substituted + 24 AMP + 24 H2O + 24 Diphosphate  (cytoplasm)
   Genes: LPP17_RS07925
   MetaNetX MNXR28777

42. Isotetradecanoyl-lipoteichoic acid synthesis n=24 unlinked D-alanine substituted
   24 D-alanine + 24 ATP + Isotetradecanoyllipoteichoic acid (n=24), linked, unsubstituted → 24 AMP + 24 H2O + Isotetradecanoyllipoteichoic acid (n=24), linked, D-alanine substituted + 24 Diphosphate  (cytoplasm)
   Genes: LPP17_RS07925
   MetaNetX MNXR28778

43. Isopentadecanoyl-lipoteichoic acid synthesis n=24 unlinked D-alanine substituted
   24 D-alanine + 24 ATP + Isopentadecanoyllipoteichoic acid (n=24), linked, unsubstituted → 24 AMP + 24 H2O + Isopentadecanoyllipoteichoic acid (n=24), linked, D-alanine substituted + 24 Diphosphate  (cytoplasm)
   Genes: LPP17_RS07925
   MetaNetX MNXR28779

44. Isohexadecanoyl-lipoteichoic acid synthesis n=24 unlinked D-alanine substituted
   24 D-alanine + 24 ATP + Isohexadecanoyllipoteichoic acid (n=24), linked, unsubstituted → 24 AMP + 24 H2O + Isohexadecanoyllipoteichoic acid (n=24), linked, D-alanine substituted + 24 Diphosphate  (cytoplasm)
   Genes: LPP17_RS07925
   MetaNetX MNXR28781

45. Isoheptadecanoyl-lipoteichoic acid synthesis n=24 unlinked D-alanine substituted
   24 D-alanine + 24 ATP + Isoheptadecanoyllipoteichoic acid (n=24), linked, unsubstituted → 24 AMP + 24 H2O + Isoheptadecanoyllipoteichoic acid (n=24), linked, D-alanine substituted + 24 Diphosphate  (cytoplasm)
   Genes: LPP17_RS07925
   MetaNetX MNXR28776

46. UDP-N-acetylenolpyruvoylglucosamine reductase, EC 1.1.1.158
   H+ + NADPH + UDP-N-acetyl-3-O-(1-carboxyvinyl)-D-glucosamine → NADP+ + UDP-N-acetylmuramate  (cytoplasm)
   Genes: LPP17_RS07350 or WP_011674346.1
   MetaNetX MNXR55988

47. UDP-N-acetylmuramoyl-L-alanine synthetase, EC 6.3.2.8
   L-alanine + ATP + UDP-N-acetylmuramate → ADP + H+ + phosphate + UDP-N-acetylmuramoyl-L-alanine  (cytoplasm)
   Genes: LPP17_RS05945
   MetaNetX MNXR55986

48. UDP-N-acetylmuramoyl-L-alanyl-D-glutamate synthetase, EC 6.3.2.9
   ATP + D-Glutamate + UDP-N-acetylmuramoyl-L-alanine → ADP + H+ + phosphate + UDP-N-acetylmuramoyl-L-alanyl-D-glutamate  (cytoplasm)
   Genes: LPP17_RS09620 or WP_003565159.1
   MetaNetX MNXR5205

49. UDP-N-acetylmuramoyl-L-alanyl-D-glutamate:L-lysine ligase
   ATP + L-lysine + UDP-N-acetylmuramoyl-L-alanyl-D-glutamate ⇌ ADP + H+ + phosphate + UDP-N-acetylmuramoyl-L-alanyl-alpha-D-glutamyl-L-lysine  (cytoplasm)
   Genes: WP_003574080.1 or LPP17_RS07655

50. UDP-N-acetylmuramoyl-L-alanyl-D-glutamyl-meso-2,6-diaminopimelate synthetase, EC 6.3.2.13
   meso-2,6-Diaminoheptanedioate + ATP + UDP-N-acetylmuramoyl-L-alanyl-D-glutamate → ADP + H+ + phosphate + UDP-N-acetylmuramoyl-L-alanyl-D-gamma-glutamyl-meso-2,6-diaminopimelate  (cytoplasm)
   Genes: WP_016385255.1
   MetaNetX MNXR5186

51. UDP-N-acetylmuramoyl-L-alanyl-D-glutamyl-meso-2,6-diaminopimeloyl-D-alanyl-D-alanine synthetase, EC 6.3.2.15
   D-Alanyl-D-alanine + ATP + UDP-N-acetylmuramoyl-L-alanyl-D-gamma-glutamyl-meso-2,6-diaminopimelate → ADP + H+ + phosphate + UDP-N-acetylmuramoyl-L-alanyl-D-glutamyl-meso-2,6-diaminopimeloyl-D-alanyl-D-alanine  (cytoplasm)
   MetaNetX MNXR5251

52. UDP-N-acetylmuramate:NADP+ oxidoreductase
   H+ + NADH + UDP-N-acetyl-3-O-(1-carboxyvinyl)-D-glucosamine → NAD+ + UDP-N-acetylmuramate  (cytoplasm)
   Genes: WP_011674346.1

53. Undecaprenyl diphosphate synthase, EC 2.5.1.31
   Farnesyl diphosphate + 8 Isopentenyl diphosphate → 8 Diphosphate + Undecaprenyl diphosphate  (cytoplasm)
   Genes: LPP17_RS09505
   MetaNetX MNXR55990

Genes: LPP17_RS12415, WP_016369524.1, LPP17_RS07915, LPP17_RS07910, LPP17_RS07920, WP_003564027.1, LPP17_RS07925, WP_003574080.1, LPP17_RS07655, WP_003565157.1, LPP17_RS09625, LPP17_RS05220, WP_003566506.1, 1256220.3.1517_5_4.peg, LPP17_RS08425, WP_003565428.1, LPP17_RS06535, LPP17_RS09790, LPP17_RS0113590, LPP17_RS07050, LPP17_RS05880, WP_016385447.1, 1256220.3.1262_3.peg, WP_003574236.1, LPP17_RS03240, WP_003574239.1, LPP17_RS03245, LPP17_RS04890, WP_003575756.1, LPP17_RS03425, WP_016385255.1, LPP17_RS09615, WP_003570121.1, LPP17_RS09620, WP_003565159.1, LPP17_RS05945, LPP17_RS07350, WP_011674346.1, WP_003564150.1, LPP17_RS05600, LPP17_RS09505

Subsystem: Cell wall biosynthesis